Lipoic acid metabolism in Microcoleus sp. PCC 7113
Subsystem of Path2Models BMID000000142283, a genome-scale metabolic model of Microcoleus sp. PCC 7113. It holds 6 reactions and 4 genes.
The model assigns no subsystems; reactions are grouped by the KEGG pathway of their KEGG reaction, so a group may be only a fragment of its pathway. Arrows are two-way because the pipeline did not curate directions.

reaction | equation | compartment | EC | gene rule | PMID
R07771 | AMP + a [lipoyl-carrier protein] N6-lipoyl-L-lysine <=> lipoyl-AMP(1-) + apoprotein | intracellular | 2.7.7.63 | Mic7113_1131 | -
ATP:lipoate adenylyltransferase | H(+) + lipoate + ATP <=> diphosphate(3-) + lipoyl-AMP(1-) | intracellular | 2.7.7.63 | Mic7113_1131 | -
lipoyl-[acp]:protein N6-lipoyltransferase | holo-[acyl-carrier protein] + a [lipoyl-carrier protein] N6-lipoyl-L-lysine <=> Lipoyl-[acp] + apoprotein | intracellular | 2.3.1.181 | Mic7113_0368 | -
octanoyl-[acp]:sulfur sulfurtransferase | 2 5'-deoxyadenosine + 2 L-methionine zwitterion + Lipoyl-[acp] <=> 2 S-adenosyl-L-methionine + 2 a sulfur acceptor + octanoyl-[acyl-carrier protein] | intracellular | 2.8.1.8 | Mic7113_1469 or Mic7113_3491 | -
protein N6-(octanoyl)lysine:sulfur sulfurtransferase | 2 5'-deoxyadenosine + 2 L-methionine zwitterion + a [lipoyl-carrier protein] N6-lipoyl-L-lysine <=> 2 S-adenosyl-L-methionine + Protein N6-(octanoyl)lysine + 2 a sulfur acceptor | intracellular | 2.8.1.8 | Mic7113_1469 or Mic7113_3491 | -
octanoyl-[acp]:protein N6-octanoyltransferase | apoprotein + octanoyl-[acyl-carrier protein] <=> Protein N6-(octanoyl)lysine + holo-[acyl-carrier protein] | intracellular | 2.3.1.181 | Mic7113_0368 | -